One subsystem of miBC2022_Adlercreutzia_murintestinalis_DSM112345-draft (thh32/MiMiC2), a genome-scale metabolic model of an organism or community that the file does not name: 52 reactions and 5 genes.

reaction | equation | compartment | EC | gene rule | PMID
Butyryl-[acyl-carrier protein]:malonyl-CoA C-acyltransferase(decarboxylating, oxoacyl- and enoyl-reducing) | H+ + NADH + But-2-enoyl-[acyl-carrier protein] → NAD + Butyryl-ACP | cytosol | 1.3.1.9 | NODE_11_length_80567_cov_14.797304_58641_60164 or NODE_1_length_149582_cov_16.118143_54638_53721 | -
butyryl-[acyl-carrier protein]:malonyl-[acyl-carrier-protein] C-acyltransferase (decarboxylating) | H+ + Butyryl-ACP + Malonyl-acyl-carrierprotein- → CO2 + 3-Oxohexanoyl-[acp] + ACP | cytosol | 2.3.1.179, 2.3.1.41 | NODE_11_length_80567_cov_14.797304_58641_60164 or NODE_15_length_57909_cov_14.628095_39727_38618 or NODE_1_length_149582_cov_16.118143_55852_57111 | -
(3R)-3-Hydroxyhexanoyl-[acyl-carrier-protein]:NADP+ oxidoreductase | NADP + D-3-Hydroxyhexanoyl-[acp] ⇌ H+ + NADPH + 3-Oxohexanoyl-[acp] | cytosol | 1.1.1.100 | NODE_11_length_80567_cov_14.797304_58641_60164 or NODE_1_length_149582_cov_16.118143_55079_55813 | -
Dodecanoyl-[acyl-carrier protein]:malonyl-CoA C-acyltransferase(decarboxylating, oxoacyl- and enoyl-reducing) | H+ + NADH + (2E)-Dodecenoyl-[acp] → NAD + Dodecanoyl-ACP | cytosol | 1.3.1.9 | NODE_11_length_80567_cov_14.797304_58641_60164 or NODE_1_length_149582_cov_16.118143_54638_53721 | -
dodecanoyl-[acyl-carrier-protein]:malonyl-[acyl-carrier-protein] C-acyltransferase (decarboxylating) | H+ + Dodecanoyl-ACP + Malonyl-acyl-carrierprotein- → CO2 + 3-oxotetradecanoyl-acp + ACP | cytosol | 2.3.1.179, 2.3.1.41 | NODE_11_length_80567_cov_14.797304_58641_60164 or NODE_15_length_57909_cov_14.628095_39727_38618 or NODE_1_length_149582_cov_16.118143_55852_57111 | -
(3R)-3-Hydroxytetradecanoyl-[acyl-carrier-protein]:NADP+ oxidoreductase | NADP + HMA ⇌ H+ + NADPH + 3-oxotetradecanoyl-acp | cytosol | 1.1.1.100 | NODE_11_length_80567_cov_14.797304_58641_60164 or NODE_1_length_149582_cov_16.118143_55079_55813 | -
(3R)-3-Hydroxybutanoyl-[acyl-carrier-protein] hydro-lyase | D-3-Hydroxyhexanoyl-[acp] ⇌ H2O + (2E)-Hexenoyl-[acp] | cytosol | 2.3.1.86 | NODE_11_length_80567_cov_14.797304_58641_60164 | -
Hexanoyl-[acyl-carrier protein]:malonyl-CoA C-acyltransferase(decarboxylating, oxoacyl- and enoyl-reducing) | H+ + NADH + (2E)-Hexenoyl-[acp] → NAD + Hexanoyl-ACP | cytosol | 1.3.1.9 | NODE_11_length_80567_cov_14.797304_58641_60164 or NODE_1_length_149582_cov_16.118143_54638_53721 | -
hexanoyl-[acyl-carrier protein]:malonyl-[acyl-carrier-protein] C-acyltransferase (decarboxylating) | H+ + Hexanoyl-ACP + Malonyl-acyl-carrierprotein- → CO2 + 3-oxooctanoyl-acp + ACP | cytosol | 2.3.1.179, 2.3.1.41 | NODE_11_length_80567_cov_14.797304_58641_60164 or NODE_15_length_57909_cov_14.628095_39727_38618 or NODE_1_length_149582_cov_16.118143_55852_57111 | -
(3R)-3-Hydroxyoctanoyl-[acyl-carrier-protein]:NADP+ oxidoreductase | NADP + (R)-3-Hydroxyoctanoyl-[acyl-carrier protein] ⇌ H+ + NADPH + 3-oxooctanoyl-acp | cytosol | 1.1.1.100 | NODE_11_length_80567_cov_14.797304_58641_60164 or NODE_1_length_149582_cov_16.118143_55079_55813 | -
Hexanoyl-[acyl-carrier protein]:oxoacyl- and enoyl-reducing and thioester-hydrolysing) | H+ + NADPH + (2E)-Hexenoyl-[acp] → NADP + Hexanoyl-ACP | cytosol | 2.3.1.86, 2.3.1.85 | NODE_11_length_80567_cov_14.797304_58641_60164 | -
(3R)-3-Hydroxypalmitoyl-[acyl-carrier-protein] hydro-lyase | R-3-hydroxypalmitoyl-acyl-carrierprotein- ⇌ H2O + (2E)-Hexadecenoyl-[acp] | cytosol | 2.3.1.86 | NODE_11_length_80567_cov_14.797304_58641_60164 | -
Hexadecanoyl-[acyl-carrier protein]:malonyl-CoA C-acyltransferase(decarboxylating, oxoacyl- and enoyl-reducing) | H+ + NADH + (2E)-Hexadecenoyl-[acp] → NAD + hexadecanoyl-acp | cytosol | 1.3.1.9 | NODE_11_length_80567_cov_14.797304_58641_60164 or NODE_1_length_149582_cov_16.118143_54638_53721 | -
trans hexadecenoyl-[acp] reductase | H+ + NADH + (2E)-Hexadecenoyl-[acp] → NAD + Palmitoyl-ACP | cytosol | 1.3.1.9 | NODE_1_length_149582_cov_16.118143_54638_53721 | -
3-oxoacyl-[acyl-carrier-protein] synthase (n-C18:0) | H+ + Malonyl-acyl-carrierprotein- + Palmitoyl-ACP → CO2 + ACP + 3-Oxooctadecanoyl-[acyl-carrier protein] | cytosol | 2.3.1.179, 2.3.1.41 | NODE_1_length_149582_cov_16.118143_55852_57111 | -
3-oxoacyl-[acyl-carrier-protein] reductase (n-C18:0) | H+ + NADPH + 3-Oxooctadecanoyl-[acyl-carrier protein] ⇌ NADP + R-3-Hydroxyoctadecanoyl-acyl-carrierprotein- | cytosol | 1.1.1.100 | NODE_1_length_149582_cov_16.118143_55079_55813 | -
(3R)-3-Hydroxybutanoyl-[acyl-carrier-protein] hydro-lyase | (R)-3-Hydroxyoctanoyl-[acyl-carrier protein] → H2O + (2E)-Octenoyl-[acp] | cytosol | 2.3.1.86 | NODE_11_length_80567_cov_14.797304_58641_60164 | -
Octanoyl-[acyl-carrier protein]:malonyl-CoA C-acyltransferase(decarboxylating, oxoacyl- and enoyl-reducing) | H+ + NADH + (2E)-Octenoyl-[acp] → NAD + Octanoyl-ACP | cytosol | 1.3.1.9 | NODE_11_length_80567_cov_14.797304_58641_60164 or NODE_1_length_149582_cov_16.118143_54638_53721 | -
Octanoyl-[acyl-carrier protein]:malonyl-[acyl-carrier-protein] C-acyltransferase (decarboxylating) | H+ + Octanoyl-ACP + Malonyl-acyl-carrierprotein- → CO2 + 3-oxodecanoyl-acp + ACP | cytosol | 2.3.1.179, 2.3.1.41 | NODE_11_length_80567_cov_14.797304_58641_60164 or NODE_15_length_57909_cov_14.628095_39727_38618 or NODE_1_length_149582_cov_16.118143_55852_57111 | -
(3R)-3-Hydroxydecanoyl-[acyl-carrier-protein]:NADP+ oxidoreductase | H+ + NADPH + 3-oxodecanoyl-acp → NADP + (R)-3-Hydroxydecanoyl-[acyl-carrier protein] | cytosol | 1.1.1.100 | NODE_11_length_80567_cov_14.797304_58641_60164 or NODE_1_length_149582_cov_16.118143_55079_55813 | -
(3R)-3-Hydroxybutanoyl-[acyl-carrier-protein] hydro-lyase | (R)-3-Hydroxydecanoyl-[acyl-carrier protein] ⇌ H2O + (2E)-Decenoyl-[acp] | cytosol | 2.3.1.86 | NODE_11_length_80567_cov_14.797304_58641_60164 | -
Decanoyl-[acyl-carrier protein]:malonyl-CoA C-acyltransferase(decarboxylating, oxoacyl- and enoyl-reducing) | H+ + NADH + (2E)-Decenoyl-[acp] → NAD + Decanoyl-ACP | cytosol | 1.3.1.9 | NODE_11_length_80567_cov_14.797304_58641_60164 or NODE_1_length_149582_cov_16.118143_54638_53721 | -
Decanoyl-[acyl-carrier protein]:malonyl-[acyl-carrier-protein] C-acyltransferase (decarboxylating) | H+ + Decanoyl-ACP + Malonyl-acyl-carrierprotein- → CO2 + 3-oxododecanoyl-acp + ACP | cytosol | 2.3.1.179, 2.3.1.41 | NODE_11_length_80567_cov_14.797304_58641_60164 or NODE_15_length_57909_cov_14.628095_39727_38618 or NODE_1_length_149582_cov_16.118143_55852_57111 | -
(3R)-3-Hydroxydodecanoyl-[acyl-carrier-protein]:NADP+ oxidoreductase | NADP + D-3-Hydroxydodecanoyl-[acp] ⇌ H+ + NADPH + 3-oxododecanoyl-acp | cytosol | 1.1.1.100 | NODE_11_length_80567_cov_14.797304_58641_60164 or NODE_1_length_149582_cov_16.118143_55079_55813 | -
Octanoyl-[acyl-carrier protein]:malonyl-CoA C-acyltransferase(decarboxylating, oxoacyl- and enoyl-reducing and thioester-hydrolysing) | H+ + NADPH + (2E)-Octenoyl-[acp] → NADP + Octanoyl-ACP | cytosol | 2.3.1.86, 2.3.1.85 | NODE_11_length_80567_cov_14.797304_58641_60164 | -
(3R)-3-Hydroxypalmitoyl-[acyl-carrier-protein] hydro-lyase | HMA ⇌ H2O + (2E)-Tetradecenoyl-[acp] | cytosol | 2.3.1.86 | NODE_11_length_80567_cov_14.797304_58641_60164 | -
Tetradecanoyl-[acyl-carrier protein]:malonyl-CoA C-acyltransferase(decarboxylating, oxoacyl- and enoyl-reducing) | H+ + NADH + (2E)-Tetradecenoyl-[acp] → NAD + Myristoyl-ACP | cytosol | 1.3.1.9 | NODE_11_length_80567_cov_14.797304_58641_60164 or NODE_1_length_149582_cov_16.118143_54638_53721 | -
Tetradecanoyl-[acyl-carrier protein]:malonyl-[acyl-carrier-protein] C-acyltransferase (decarboxylating) | H+ + Myristoyl-ACP + Malonyl-acyl-carrierprotein- → CO2 + 3-oxohexadecanoyl-acp + ACP | cytosol | 2.3.1.179, 2.3.1.41 | NODE_11_length_80567_cov_14.797304_58641_60164 or NODE_15_length_57909_cov_14.628095_39727_38618 or NODE_1_length_149582_cov_16.118143_55852_57111 | -
(3R)-3-Hydroxypalmitoyl-[acyl-carrier-protein]:NADP+ oxidoreductase | NADP + R-3-hydroxypalmitoyl-acyl-carrierprotein- ⇌ H+ + NADPH + 3-oxohexadecanoyl-acp | cytosol | 1.1.1.100 | NODE_11_length_80567_cov_14.797304_58641_60164 or NODE_1_length_149582_cov_16.118143_55079_55813 | -
(3R)-3-Hydroxybutanoyl-[acyl-carrier protein]:NADP+ oxidoreductase | NADP + (R)-3-Hydroxybutanoyl-[acyl-carrier protein] ⇌ H+ + NADPH + Acetoacetyl-ACP | cytosol | 1.1.1.100 | NODE_11_length_80567_cov_14.797304_58641_60164 or NODE_1_length_149582_cov_16.118143_55079_55813 | -
Dodecanoyl-[acyl-carrier protein]: malonyl-CoA C-acyltransferase(decarboxylating, oxoacyl- and enoyl-reducing and thioester-hydrolysing) | H+ + NADPH + (2E)-Dodecenoyl-[acp] → NADP + Dodecanoyl-ACP | cytosol | 2.3.1.86, 2.3.1.85 | NODE_11_length_80567_cov_14.797304_58641_60164 | -
acyl-[acyl-carrier-protein]:NAD+ oxidoreductase | H+ + NADH + trans-2,3-Dehydroacyl-[acyl-carrier protein] → NAD + Acyl-[acyl-carrier protein] | cytosol | 1.3.1.9 | NODE_1_length_149582_cov_16.118143_54638_53721 | -
rxn07579 | H+ + NADH + (2E)-Octadecenoyl-[acp] → NAD + Stearoyl-[acyl-carrier protein] | cytosol | 1.3.1.9 | NODE_1_length_149582_cov_16.118143_54638_53721 | -
3-oxoacyl-[acyl-carrier-protein] synthase (n-C12:1) | H+ + Malonyl-acyl-carrierprotein- + cis-dec-3-enoyl-[acyl-carrier protein] → CO2 + ACP + 3-oxo-cis-dodec-5-enoyl-[acyl-carrier protein] | cytosol | 2.3.1.179, 2.3.1.41 | NODE_1_length_149582_cov_16.118143_55852_57111 | -
3-oxoacyl-[acyl-carrier-protein] reductase (n-C12:1) | H+ + NADPH + 3-oxo-cis-dodec-5-enoyl-[acyl-carrier protein] ⇌ NADP + (R)-3-hydroxy-cis-dodec-5-enoyl-[acyl-carrier protein] | cytosol | 1.1.1.100 | NODE_1_length_149582_cov_16.118143_55079_55813 | -
enoyl-[acyl-carrier-protein] reductase (NADH) (n-C12:1) | H+ + NADH + trans-3-cis-5-dodecenoyl-[acyl-carrier protein] ⇌ NAD + cis-dodec-5-enoyl-[acyl-carrier protein] | cytosol | 1.3.1.9 | NODE_1_length_149582_cov_16.118143_54638_53721 | -
3-oxoacyl-[acyl-carrier-protein] synthase (n-C14:1) | H+ + Malonyl-acyl-carrierprotein- + cis-dodec-5-enoyl-[acyl-carrier protein] → CO2 + ACP + 3-oxo-cis-myristol-7-eoyl-[acyl-carrier protein] | cytosol | 2.3.1.179, 2.3.1.41 | NODE_1_length_149582_cov_16.118143_55852_57111 | -
3-oxoacyl-[acyl-carrier-protein] reductase (n-C14:1) | H+ + NADPH + 3-oxo-cis-myristol-7-eoyl-[acyl-carrier protein] ⇌ NADP + (R)-3-hydroxy-cis-myristol-7-eoyl-[acyl-carrier protein] | cytosol | 1.1.1.100 | NODE_1_length_149582_cov_16.118143_55079_55813 | -
enoyl-[acyl-carrier-protein] reductase (NADH) (n-C14:1) | H+ + NADH + trans-3-cis-7-myristoleoyl-[acyl-carrier protein] ⇌ NAD + Tetradecenoyl-ACP | cytosol | 1.3.1.9 | NODE_1_length_149582_cov_16.118143_54638_53721 | -
3-oxoacyl-[acyl-carrier-protein] synthase (n-C16:1) | H+ + Malonyl-acyl-carrierprotein- + Tetradecenoyl-ACP → CO2 + ACP + 3-oxo-cis-palm-9-eoyl-[acyl-carrier protein] | cytosol | 2.3.1.179, 2.3.1.41 | NODE_1_length_149582_cov_16.118143_55852_57111 | -
3-oxoacyl-[acyl-carrier-protein] reductase (n-C16:1) | H+ + NADPH + 3-oxo-cis-palm-9-eoyl-[acyl-carrier protein] ⇌ NADP + (R)-3-hydroxy-cis-palm-9-eoyl-[acyl-carrier protein] | cytosol | 1.1.1.100 | NODE_1_length_149582_cov_16.118143_55079_55813 | -
enoyl-[acyl-carrier-protein] reductase (NADH) (n-C16:1) | H+ + NADH + trans-3-cis-9-palmitoleoyl-[acyl-carrier protein] ⇌ NAD + Hexadecenoyl-ACP | cytosol | 1.3.1.9 | NODE_1_length_149582_cov_16.118143_54638_53721 | -
3-oxoacyl-[acyl-carrier-protein] synthase (n-C18:1) | H+ + Malonyl-acyl-carrierprotein- + Hexadecenoyl-ACP → CO2 + ACP + 3-oxo-cis-vacc-11-enoyl-[acyl-carrier protein] | cytosol | 2.3.1.179, 2.3.1.41 | NODE_1_length_149582_cov_16.118143_55852_57111 | -
3-oxoacyl-[acyl-carrier-protein] reductase (n-C18:1) | H+ + NADPH + 3-oxo-cis-vacc-11-enoyl-[acyl-carrier protein] ⇌ NADP + (R)-3-hydroxy-cis-vacc-11-enoyl-[acyl-carrier protein] | cytosol | 1.1.1.100 | NODE_1_length_149582_cov_16.118143_55079_55813 | -
enoyl-[acyl-carrier-protein] reductase (NADH) (n-C18:1) | H+ + NADH + trans-3-cis-11-vacceoyl-[acyl-carrier protein] ⇌ NAD + Octadecenoyl-ACP | cytosol | 1.3.1.9 | NODE_1_length_149582_cov_16.118143_54638_53721 | -
b-ketoacyl synthetase (Iso-C14:0) | 12 H+ + 8 NADPH + 4 Malonyl-acyl-carrierprotein- + Iso-C6:0 ACP → 4 CO2 + 4 H2O + 8 NADP + 4 ACP + Iso-C14:0 ACP | cytosol | 2.3.1.179, 2.3.1.41 | NODE_1_length_149582_cov_16.118143_55852_57111 | -
b-ketoacyl synthetase (Iso-C15:0) | 12 H+ + 8 NADPH + 4 Malonyl-acyl-carrierprotein- + Iso-C7:0 ACP → 4 CO2 + 4 H2O + 8 NADP + 4 ACP + iso-C15:0 ACP | cytosol | 2.3.1.179, 2.3.1.41 | NODE_1_length_149582_cov_16.118143_55852_57111 | -
b-ketoacyl synthetase (C15:0) | 15 H+ + 10 NADPH + 5 Malonyl-acyl-carrierprotein- + Fatty Acid (n-C5:0 ACP) → 5 CO2 + 5 H2O + 10 NADP + 5 ACP + pentadecanoyl-ACP (n-C15:0ACP) | cytosol | 2.3.1.179, 2.3.1.41 | NODE_1_length_149582_cov_16.118143_55852_57111 | -
b-ketoacyl synthetase (Iso-C16:0) | 15 H+ + 10 NADPH + 5 Malonyl-acyl-carrierprotein- + Iso-C6:0 ACP → 5 CO2 + 5 H2O + 10 NADP + 5 ACP + Iso-C16:0 ACP | cytosol | 2.3.1.179, 2.3.1.41 | NODE_1_length_149582_cov_16.118143_55852_57111 | -
b-ketoacyl synthetase (C17:0) | 18 H+ + 12 NADPH + 6 Malonyl-acyl-carrierprotein- + Fatty Acid (n-C5:0 ACP) → 6 CO2 + 6 H2O + 12 NADP + 6 ACP + heptadecanoyl-ACP (n-C17:0ACP) | cytosol | 2.3.1.179, 2.3.1.41 | NODE_1_length_149582_cov_16.118143_55852_57111 | -
MALONYL-ACPDECARBOX-RXN | H+ + Malonyl-acyl-carrierprotein- → CO2 + Acetyl-ACP | cytosol | 2.3.1.179, 2.3.1.41 | NODE_1_length_149582_cov_16.118143_55852_57111 | -
Acyl-[acyl-carrier-protein]:malonyl-[acyl-carrier-protein] C-acyltransferase (decarboxylating) | H+ + Malonyl-acyl-carrierprotein- + Acetyl-ACP → CO2 + Acetoacetyl-ACP + ACP | cytosol | 2.3.1.179, 2.3.1.41 | NODE_11_length_80567_cov_14.797304_58641_60164 or NODE_15_length_57909_cov_14.628095_39727_38618 or NODE_1_length_149582_cov_16.118143_55852_57111 | -

Genes: NODE_11_length_80567_cov_14.797304_58641_60164, NODE_1_length_149582_cov_16.118143_54638_53721, NODE_1_length_149582_cov_16.118143_55079_55813, NODE_15_length_57909_cov_14.628095_39727_38618, NODE_1_length_149582_cov_16.118143_55852_57111

Subsystem: fatty acid elongation -- saturated